Glycerolipid metabolism - Bacteroides fragilis NCTC 9343
KEGG pathway bfs00561
Organism: Bacteroides fragilis NCTC 9343 (Prokaryotes > Bacteria > Bacteroidota > Bacteroides)
The steps and any description are KEGG's general ones. This genome's genes are matched to them by orthology.
Class: Metabolism > Lipid metabolism

Reactions:
- 1-Acyl-sn-glycerol 3-phosphate => Phosphatidate. Phosphatidate + CoA <=> 1-Acyl-sn-glycerol 3-phosphate + Acyl-CoA (R02241, EC 2.3.1.51). Catalysed by 1-acyl-sn-glycerol-3-phosphate acyltransferase: BF9343_2897.
- 1,2-Diacyl-sn-glycerol => Phosphatidate. ATP + 1,2-Diacyl-sn-glycerol <=> ADP + Phosphatidate (R02240, EC 2.7.1.107). Catalysed by diacylglycerol kinase (ATP): BF9343_2135.
- Digalactosyl-diacylglycerol => 1,2-Diacyl-3-beta-D-galactosyl-sn-glycerol. Digalactosyl-diacylglycerol + H2O <=> 1,2-Diacyl-3-beta-D-galactosyl-sn-glycerol + D-Galactose (R04470, EC 3.2.1.22). Catalysed by alpha-galactosidase: BF9343_1347, BF9343_0475, BF9343_0230, BF9343_4081.
- 1,2-Diacyl-sn-glycerol => 1,2-Diacyl-3-alpha-D-glucosyl-sn-glycerol. UDP-glucose + 1,2-Diacyl-sn-glycerol <=> UDP + 1,2-Diacyl-3-alpha-D-glucosyl-sn-glycerol (R10850, EC 2.4.1.337). Catalysed by 1,2-diacylglycerol 3-alpha-glucosyltransferase: BF9343_3149.
